Path2Models BMID000000142531: Pentose phosphate pathway
Organism: Alteromonas macleodii (strain English Channel 673)
22 reactions and 20 genes.
The model assigns no subsystems; reactions are grouped by the KEGG pathway of their KEGG reaction, so a group may be only a fragment of its pathway. Arrows are two-way because the pipeline did not curate directions.

1. D-fructose-1,6-bisphosphate D-glyceraldehyde-3-phosphate-lyase (glycerone-phosphate-forming), EC 4.1.2.13
   D-fructofuranose 1,6-bisphosphate(4-) <-> D-glyceraldehyde 3-phosphate + glycerone phosphate  (intracellular)
   Genes: AMEC673_03830

2. 2-dehydro-3-deoxy-D-gluconate-6-phosphate D-glyceraldehyde-3-phosphate-lyase, EC 4.1.2.-, 4.1.2.14
   pyruvate + D-glyceraldehyde 3-phosphate <-> 2-dehydro-3-deoxy-6-phosphonato-D-gluconate(3-)  (intracellular)
   Genes: AMEC673_11525 or AMEC673_11670

3. ATP:2-dehydro-3-deoxy-D-gluconate 6-phosphotransferase, EC 2.7.1.45
   H(+) + 2-dehydro-3-deoxy-6-phosphonato-D-gluconate(3-) + ADP <-> ATP + 2-dehydro-3-deoxy-D-gluconate  (intracellular)
   Genes: AMEC673_11675

4. 6-Phospho-D-gluconate hydro-lyase(2-dehydro-3-deoxy-6-phospho-D-gluconate-forming), EC 4.2.1.12
   H2O + 2-dehydro-3-deoxy-6-phosphonato-D-gluconate(3-) <-> 6-phosphonatooxy-D-gluconate  (intracellular)
   Genes: AMEC673_11535

5. 6-phospho-D-gluconate:NADP+ 2-oxidoreductase (decarboxylating), EC 1.1.1.-, 1.1.1.44
   CO(2) + D-ribulose 5-phosphate(2-) + NADPH <-> 6-phosphonatooxy-D-gluconate + NADP(+)  (intracellular)
   Genes: AMEC673_11495

6. 6-Phospho-D-glucono-1,5-lactone lactonohydrolase, EC 3.1.1.31
   H2O + 6-O-phosphono-D-glucono-1,5-lactone <-> H(+) + 6-phosphonatooxy-D-gluconate  (intracellular)
   Genes: AMEC673_11540

7. ATP:D-Gluconate 6-phosphotransferase, EC 2.7.1.12
   H(+) + 6-phosphonatooxy-D-gluconate + ADP <-> ATP + D-gluconate  (intracellular)
   Genes: AMEC673_16465

8. D-glucose-6-phosphate:NADP+ 1-oxidoreductase, EC 1.1.1.49
   H(+) + 6-O-phosphono-D-glucono-1,5-lactone + NADPH <-> NADP(+) + beta-D-glucose 6-phosphate(2-)  (intracellular)
   Genes: AMEC673_11545

9. alpha-D-Glucose 6-phosphate ketol-isomerase, EC 5.1.3.15, 5.3.1.9
   alpha-D-glucose 6-phosphate(2-) <-> beta-D-glucose 6-phosphate(2-)  (intracellular)
   Genes: AMEC673_14790 or AMEC673_11520

10. Sedoheptulose-7-phosphate:D-glyceraldehyde-3-phosphate glycolaldehyde transferase, EC 2.2.1.1
   sedoheptulose 7-phosphate(2-) + D-glyceraldehyde 3-phosphate <-> D-xylulose 5-phosphate(2-) + D-ribose 5-phosphate  (intracellular)
   Genes: AMEC673_03815

11. ATP:D-ribose-5-phosphate diphosphotransferase, EC 2.7.6.1
   H(+) + AMP + 5-phosphoribosyl diphosphate <-> ATP + D-ribose 5-phosphate  (intracellular)
   Genes: AMEC673_06920

12. ATP:D-ribose 5-phosphotransferase, EC 2.7.1.15
   H(+) + ADP + D-ribose 5-phosphate <-> ATP + beta-D-ribose  (intracellular)
   Genes: AMEC673_14255

13. D-ribose-5-phosphate aldose-ketose-isomerase, EC 5.3.1.20, 5.3.1.6
   D-ribulose 5-phosphate(2-) <-> D-ribose 5-phosphate  (intracellular)
   Genes: AMEC673_14280

14. D-Ribose 1,5-phosphomutase, EC 5.4.2.2, 5.4.2.7
   alpha-D-ribose 1-phosphate(2-) <-> D-ribose 5-phosphate  (intracellular)
   Genes: AMEC673_07030

15. D-Ribulose-5-phosphate 3-epimerase, EC 5.1.3.1
   D-xylulose 5-phosphate(2-) <-> D-ribulose 5-phosphate(2-)  (intracellular)
   Genes: AMEC673_01735

16. D-Fructose 6-phosphate:D-glyceraldehyde-3-phosphate glycolaldehyde transferase, EC 2.2.1.1
   D-xylulose 5-phosphate(2-) + D-erythrose 4-phosphate(2-) <-> D-glyceraldehyde 3-phosphate + beta-D-fructofuranose 6-phosphate(2-)  (intracellular)
   Genes: AMEC673_03815

17. sedoheptulose-7-phosphate:D-glyceraldehyde-3-phosphate glyceronetransferase, EC 2.2.1.2
   D-erythrose 4-phosphate(2-) + beta-D-fructofuranose 6-phosphate(2-) <-> sedoheptulose 7-phosphate(2-) + D-glyceraldehyde 3-phosphate  (intracellular)
   Genes: AMEC673_14785

18. ATP:D-fructose-6-phosphate 1-phosphotransferase, EC 2.7.1.11
   H(+) + D-fructofuranose 1,6-bisphosphate(4-) + ADP <-> ATP + beta-D-fructofuranose 6-phosphate(2-)  (intracellular)
   Genes: AMEC673_09645 or AMEC673_00845

19. D-Fructose-1,6-bisphosphate 1-phosphohydrolase, EC 3.1.3.11
   H2O + D-fructofuranose 1,6-bisphosphate(4-) <-> beta-D-fructofuranose 6-phosphate(2-) + phosphate  (intracellular)
   Genes: AMEC673_00845 or AMEC673_09645

20. alpha-D-Glucose 6-phosphate ketol-isomerase, EC 5.3.1.9
   beta-D-fructofuranose 6-phosphate(2-) <-> alpha-D-glucose 6-phosphate(2-)  (intracellular)
   Genes: AMEC673_14790

21. ADP:D-fructose-6-phosphate 1-phosphotransferase, EC 2.7.1.146
   H(+) + AMP + D-fructofuranose 1,6-bisphosphate(4-) <-> ADP + beta-D-fructofuranose 6-phosphate(2-)  (intracellular)
   Genes: AMEC673_00845 or AMEC673_09645

22. R02750, EC 2.7.1.15
   H(+) + 2-deoxy-D-ribofuranose 5-phosphate(2-) + ADP <-> ATP + Deoxyribose  (intracellular)
   Genes: AMEC673_14255